BC01_08 (blhansen/GEM_method_review): Blood Group Biosynthesis
Organism: an organism or community that the file does not name
11 reactions and 6 genes.
The model file names no subsystems; reactions are grouped by the subsystem or pathway that their identifiers have in BiGG, VMH, KEGG or MetaCyc, so a group may be only a fragment of its pathway.

1. UDP-GlcNAc:betaGal beta-1,3-N-acetylglucosaminyltransferase 5 (B3GNT51g)
   beta-D-galactosyl-(1->4)-beta-D-glucosyl-(1<->1)-N-acylsphingosine + UDP-N-acetyl-alpha-D-glucosamine(2-) → N-acetyl-beta-D-glucosaminyl-(1->3)-beta-D-galactosyl-(1->4)-beta-D-glucosylceramide + proton + UDP(3-)  (Golgi apparatus)
   Genes: HGNC:15684

2. Beta galactosyltransferase (B3GALTg)
   N-acetyl-beta-D-glucosaminyl-(1->3)-beta-D-galactosyl-(1->4)-beta-D-glucosylceramide + UDP-D-galactose(2-) → Lc4Cer + proton + UDP(3-)  (Golgi apparatus)

3. Galactoside 2-alpha-L-fucosyltransferase 1 (FUT12g), EC 2.4.1.69
   Lc4Cer + GDP-L-fucose(2-) → alpha-L-Fuc-(1->2)-beta-D-Gal-(1->3)-beta-D-GlcNAc-(1->4)-beta-D-Gal-(1->4)-beta-D-Glc-(1->1')-Cer + GDP(3-) + proton  (Golgi apparatus)
   Genes: HGNC:4012

4. fucosyltransferase 3 (galactoside 3(4)-L-fucosyltransferase, Lewis blood group included) 1 (FUT34g)
   alpha-L-Fuc-(1->2)-beta-D-Gal-(1->3)-beta-D-GlcNAc-(1->4)-beta-D-Gal-(1->4)-beta-D-Glc-(1->1')-Cer + GDP-L-fucose(2-) → Leb glycolipid + GDP(3-) + proton  (Golgi apparatus)
   Genes: HGNC:4014

5. fucosyltransferase 3 (galactoside 3(4)-L-fucosyltransferase, Lewis blood group included) 1 (FUT31g)
   Lc4Cer + GDP-L-fucose(2-) → Lea glycolipid + GDP(3-) + proton  (Golgi apparatus)
   Genes: HGNC:4014

6. UDP-GlcNAc:betaGal beta-1,3-N-acetylglucosaminyltransferase 3, Golgi apparatus (B3GNT310g)
   N-acetyl-beta-D-glucosaminyl-(1->3)-beta-D-galactosyl-(1->4)-beta-D-glucosylceramide + UDP-D-galactose(2-) → beta-D-galactosyl-(1->4)-N-acetyl-beta-D-glucosaminyl-(1->3)-beta-D-galactosyl-(1->4)-beta-D-glucosylceramide + proton + UDP(3-)  (Golgi apparatus)
   Genes: HGNC:13528

7. Galactoside 2-alpha-L-fucosyltransferase 1 (FUT14g)
   beta-D-galactosyl-(1->4)-N-acetyl-beta-D-glucosaminyl-(1->3)-beta-D-galactosyl-(1->4)-beta-D-glucosylceramide + GDP-L-fucose(2-) → Type IIH glycolipid + GDP(3-) + proton  (Golgi apparatus)
   Genes: HGNC:4012

8. Alpha-(1,3)-fucosyltransferase (FUT93g)
   Type IIH glycolipid + GDP-L-fucose(2-) → alpha-L-Fuc-(1->2)-beta-D-Gal-(1->4)-[alpha-L-Fuc-(1->3)]-beta-D-GlcNAc-(1->3)-beta-D-Gal-(1->4)-beta-D-Glc-(1->1')-Cer + GDP(3-) + proton  (Golgi apparatus)
   Genes: HGNC:4020

9. Alpha-(1,3)-fucosyltransferase (FUT91g)
   beta-D-galactosyl-(1->4)-N-acetyl-beta-D-glucosaminyl-(1->3)-beta-D-galactosyl-(1->4)-beta-D-glucosylceramide + GDP-L-fucose(2-) → Lacto-N-fucopentaosyl III ceramide + GDP(3-) + proton  (Golgi apparatus)
   Genes: HGNC:4020

10. Type 2 lactosamine alpha-2,3-sialyltransferase (ST3GAL61g), EC 2.4.99.10
   CMP-N-acetyl-beta-neuraminate(2-) + beta-D-galactosyl-(1->4)-N-acetyl-beta-D-glucosaminyl-(1->3)-beta-D-galactosyl-(1->4)-beta-D-glucosylceramide → alpha-Neup5NAc-(2->3)-beta-D-Galp-(1->4)-beta-D-GlcpNAc-(1->3)-beta-D-Galp-(1->4)-beta-D-Glcp-(1<->1')-Cer + CMP(2-)  (Golgi apparatus)
   Genes: HGNC:18080

11. Alpha-(1,3)-fucosyltransferase (FUT92g)
   alpha-Neup5NAc-(2->3)-beta-D-Galp-(1->4)-beta-D-GlcpNAc-(1->3)-beta-D-Galp-(1->4)-beta-D-Glcp-(1<->1')-Cer + GDP-L-fucose(2-) → alpha-Neu5Ac-(2->3)-beta-D-Gal (1->4)-[alpha-L-Fuc-(1->3)]-beta-D-GlcNAc-(1->3)-beta-D-Gal-(1->4)-beta-D-Glc-(1<->1')-Cer + GDP(3-) + proton  (Golgi apparatus)
   Genes: HGNC:4020